One subsystem of S87_minglc_871_04-11-2021 (andreas-wagner-uzh/community-assembly-2022), a genome-scale metabolic model of an organism or community that the file does not name: 6 reactions.
The model file names no subsystems; reactions are grouped by the subsystem or pathway that their identifiers have in BiGG, VMH, KEGG or MetaCyc, so a group may be only a fragment of its pathway.

1. O-Acetyl-L-homoserine succinate-lyase (adding cysteine)
   L-Cysteine + O-Acetyl-L-homoserine → Acetate + (2R)-2-azaniumyl-4-{[(2R)-2-azaniumyl-2-carboxylatoethyl]sulfanyl}butanoate  (cytosol)

2. L-Cysteine L-homocysteine-lyase (deaminating)
   H2O + L-Cysteine ⇌ NH3 + Pyruvate + H2S  (cytosol)

3. O-Succinyl-L-homoserine succinate-lyase (adding cysteine)
   H2S + O-Succinyl-L-homoserine → Succinate + Homocysteine  (cytosol)

4. S-Adenosyl-L-homocysteine hydrolase
   H2O + S-Adenosyl-homocysteine → Homocysteine + adn  (cytosol)

5. 2-keto-4-methylthiobutyrate transamination
   L-Glutamate + 4-methylthio 2-oxobutyrate → 2-Oxoglutarate + L-Methionine  (cytosol)

6. L-Cysteate:2-oxoglutarate aminotransferase
   2-Oxoglutarate + L-Cysteate ⇌ L-Glutamate + 3-Sulfopyruvate  (cytosol)

Subsystem: Cysteine and methionine metabolism